De Novo Triacylglycerol Biosynthesis TG(16:0/24:0/18:3(6Z,9Z,12Z)) (SMP0168170)

Organism: Rattus norvegicus
Category: Metabolite Pathway / Metabolic
Propagated by homology from SMP0017753

Description
A triglyceride (TG, triacylglycerol, TAG, or triacylglyceride) is an ester derived from glycerol and three fatty acids. Triglycerides are the main constituents of body fat in humans and other animals, as well as vegetable fat. They are also present in the blood to enable the bidirectional transference of adipose fat and blood glucose from the liver, and are a major component of human skin oils. (Wikipedia) De novo biosynthesis of triglycerides is also known as the phosphatidic acid pathway, and it is mainly associated with the liver and adipose tissue. All membrane-localized enzymes are coloured dark green in the image. First, dihydroxyacetone phosphate (or glycerone phosphate) from glycolysis is used by the cytosolic enzyme glycerol-3-phosphate dehydrogenase [NAD(+)] to synthesize sn-glycerol 3-phosphate. Second, the mitochondrial outer membrane enzyme glycerol-3-phosphate acyltransferase esterifies an acyl-group to the sn-1 position of sn-glycerol 3-phosphate to form 1-acyl-sn-glycerol 3-phosphate (lysophosphatidic acid or LPA). The next three steps are localized to the endoplasmic reticulum membrane. The enzyme 1-acyl-sn-glycerol-3-phosphate acyltransferase converts LPA into phosphatidic acid (1,2-diacyl-sn-glycerol 3-phosphate) by esterifying an acyl-group to the sn-2 position of the glycerol backbone. Next, magnesium-dependent phosphatidate phosphatase catalyzes the conversion of phosphatidic acid into diacylglycerol. Last, the enzyme diacylglycerol O-acyltransferase synthesizes triacylglycerol from diacylglycerol and a fatty acyl-CoA.

Reactions among these elements
1. Dihydroxyacetone phosphate + NADH => Glycerol 3-phosphate + NAD; enzyme: Glycerol-3-phosphate dehydrogenase [NAD(+)], cytoplasmic
2. LysoPA(16:0/0:0) + Tetracosanoyl-CoA   => Coenzyme A + PA(16:0/24:0); enzyme: 1-Acyl-sn-glycerol-3-phosphate acyltransferase
3. PA(16:0/24:0) + Water => DG(16:0/24:0/0:0) + Phosphate; enzyme: Phosphatidate phosphatase
4. DG(16:0/24:0/0:0) + γ-Linolenoyl-CoA => TG(16:0/24:0/18:3(6Z,9Z,12Z)) + Coenzyme A; enzyme: Diacylglycerol O-acyltransferase

Proteins
Glycerol-3-phosphate dehydrogenase [NAD(+)], cytoplasmic (Gpd1, Q5I0F4)

Metabolites
Coenzyme A; DG(16:0/24:0/0:0); Dihydroxyacetone phosphate; Glycerol 3-phosphate; Hydrogen Ion; LysoPA(16:0/0:0); NAD; NADH; PA(16:0/24:0); Phosphate; Tetracosanoyl-CoA  ; TG(16:0/24:0/18:3(6Z,9Z,12Z)); Water; γ-Linolenoyl-CoA

References
PMID 15057822, PMID 22673903